Exchange/demand reaction in Staphylococcus aureus M0177
Subsystem of AGORA2 Staphylococcus aureus M0177, a genome-scale metabolic model of Staphylococcus aureus M0177, version 2.01. It holds 177 reactions and 112 genes.

1. Demand for ATP, Cytosolic (DM_atp_c_)
   ATP + H2O -> ADP + H+ + phosphate  (cytosol)
   MetaNetX MNXR892

2. DNA replication (dreplication)
   -> DNA replication  (cytosol)
   Genes: UG9_RS07765 and UG9_RS04070 and unknown gene and UG9_RS15185 and UG9_RS09040 and UG9_RS09950 and UG9_RS07850 and UG9_RS11165 and UG9_RS08370 and UG9_RS10040 and UG9_RS07660 and UG9_RS08935 and UG9_RS15205 and UG9_RS15210 and UG9_RS09035 and UG9_RS15190 and UG9_RS08375 and UG9_RS17315 and unknown gene and UG9_RS09365 and UG9_RS09485 and UG9_RS11160 and (UG9_RS12155 or UG9_RS16900 or UG9_RS05840)

3. Protein biosynthesis (pbiosynthesis)
   -> Protein biosynthesis  (cytosol)
   Genes: UG9_RS04705 and UG9_RS12885 and UG9_RS12840 and UG9_RS12870 and UG9_RS12820 and UG9_RS04400 and UG9_RS07715 and UG9_RS12900 and UG9_RS09700 and UG9_RS07675 and UG9_RS09645 and UG9_RS12270 and UG9_RS12915 and UG9_RS04325 and UG9_RS12860 and UG9_RS12890 and UG9_RS04370 and UG9_RS09480 and UG9_RS12745 and UG9_RS12795 and UG9_RS12850 and UG9_RS12830 and UG9_RS12815 and UG9_RS12835 and UG9_RS04365 and UG9_RS04100 and UG9_RS09430 and UG9_RS11135 and UG9_RS12895 and (UG9_RS0102750 or UG9_RS04235) and UG9_RS12790 and UG9_RS04375 and UG9_RS10170 and UG9_RS12775 and UG9_RS09775 and unknown gene and UG9_RS12785 and UG9_RS12880 and UG9_RS12905 and UG9_RS16905 and (UG9_RS12845 or UG9_RS08285) and UG9_RS12910 and UG9_RS12750 and UG9_RS06595 and UG9_RS12875 and UG9_RS07290 and UG9_RS04195 and UG9_RS07880 and UG9_RS07565 and UG9_RS11145 and UG9_RS10120 and UG9_RS10315 and UG9_RS09930 and UG9_RS07235 and UG9_RS09705 and unknown gene and UG9_RS07965 and UG9_RS15180 and UG9_RS09945 and UG9_RS04405 and UG9_RS09925 and UG9_RS04315 and UG9_RS11140 and UG9_RS15225 and UG9_RS07800 and UG9_RS12825 and UG9_RS09855 and UG9_RS16895 and unknown gene and UG9_RS07285 and UG9_RS08845 and UG9_RS09785 and UG9_RS12865 and UG9_RS15255 and UG9_RS07785 and UG9_RS12855 and (UG9_RS09310 or UG9_RS17460 or UG9_RS08280)

4. RNA transcription (rtranscription)
   -> RNA transcription  (cytosol)
   Genes: UG9_RS15175 and UG9_RS08860 and unknown gene and UG9_RS12780 and UG9_RS15285 and UG9_RS07795 and unknown gene and UG9_RS09360 and UG9_RS07760 and UG9_RS04385 and UG9_RS07930 and UG9_RS04390 and UG9_RS15280

Boundary reactions, cytosol, leaves the system: 4-Hydroxy-benzyl alcohol; 5-deoxyribose; 5-Methylthio-D-ribose; S-Adenosyl-4-methylthio-2-oxobutanoate; Hydroquinone; Sodium; Biotin; 5-Deoxyadenosine; teichuronic acid (GlcA + GalNac, 45 repeating unit).

Boundary reactions, cytosol, both ways: 4,5-dihydroxy-2,3-pentanedione; Produced biomass; Peptidoglycan polymer (n-1 subunits); Sulfur.

Boundary reactions, extracellular space, both ways: 2-Oxobutanoate; 5-Aminosalicylic Acid (Mesalamine); Acetate; N-Acetyl-5-Aminosalicylic Acid; Acetaldehyde; N-acetyl-D-glucosamine; N-Acetylisoniazid; N-acetylneuraminate; (R)-Acetoin; Adenine; Adenosine; Adenosylcobalamin; 2-Oxoglutarate; D-alanine; L-alanine; L-alanyl-L-aspartate; L-alanyl-L-glutamine; L-alanyl-L-glutamate; L-alanylglycine; L-alanyl-L-histidine; L-alanyl-L-leucine; L-alanyl-L-threonine; L-arabinose; Arbutin; L-arginine; Arsenobetaine; arsenite; arsenate; L-aspartate; Biotin; benzoate; Benzamide; calcium(2+); Cob(I)alamin; Cadmium; L-cysteinylglycine; Choline; Choline sulfate; Citrate; Chloride; Carbon dioxide; Co2+; L-Carnitine; crotonobetaine; Cu2+; L-cysteine; Cytidine; 2-deoxyadenosine; Deoxycytidine; Gemcitabine; 2,2-Difluorodeoxyuridine; Deoxyguanosine; Diacetyl; Deoxyinosine; 2-deoxy-D-ribose; Deoxyuridine; Ethanol; formaldehyde; Fe2+; Fe3+; Ferrichrome; Folate; Formate; D-Fructose; L-Fucose 1-phosphate; D-Glucose 6-phosphate; D-Galactose; galactitol; D-Glucosamine; gamma-butyrobetaine; D-glucose; D-gluconate; L-glutamine; L-glutamate; Glycine; Glycyl-L-asparagine; Glycyl-L-aspartate; glycine betaine; Glycerol; Glycerol 3-phosphate; Gly-Cys; Glycyl-L-glutamine; Glycyl-L-glutamate; Glycylleucine; Glycyl-L-methionine; Glycylphenylalanine; Glycylproline; Glycyl-L-tyrosine; proton; Water; Hydrogen sulfide; Hg2+; L-histidine; L-isoleucine; Inosine; Isoniazid; potassium; D-lactate; L-lactate; Lactose; L-leucine; L-lysine; L-malate; Maltose; Maltohexaose; maltotriose; D-Mannose; D-Mannose 6-phosphate; methanol; D-Methionine; L-methionine; L-methionyl-L-alanine; L-methionine-R-sulfoxide; L-Methionine Sulfoxide; magnesium; Mn2+; D-Mannitol; Menaquinone 7; Menaquinone 8; Sodium; Nicotinate; Nicotinamide; Ammonium; nickel; Nitrite; Nitrate; O2; Ornithine; Lead; Protoheme; hydrogenphosphate; Pimelate; (R)-Pantothenate; Diphosphate; L-proline; Putrescine; R406; R788 (Fostamatinib); D-ribose; Riboflavin; Salicin; D-glucitol; D-serine; L-serine; Siroheme; sulfate; Spermidine; Succinate; Sucrose; Thiamin.

Boundary reactions, extracellular space, both ways: Thymidine; trimethylamine; Trimethylamine N-oxide; Trehalose; uracil; Urea; Uridine; L-valine; Xanthine; Zinc.

Genes: UG9_RS07765, UG9_RS04070, UG9_RS15185, UG9_RS09040, UG9_RS09950, UG9_RS07850, UG9_RS11165, UG9_RS08370, UG9_RS10040, UG9_RS07660, UG9_RS08935, UG9_RS15205, UG9_RS15210, UG9_RS09035, UG9_RS15190, UG9_RS08375, UG9_RS17315, UG9_RS09365, UG9_RS09485, UG9_RS11160, UG9_RS12155, UG9_RS16900, UG9_RS05840, UG9_RS04705, UG9_RS12885, UG9_RS12840, UG9_RS12870, UG9_RS12820, UG9_RS04400, UG9_RS07715, UG9_RS12900, UG9_RS09700, UG9_RS07675, UG9_RS09645, UG9_RS12270, UG9_RS12915, UG9_RS04325, UG9_RS12860, UG9_RS12890, UG9_RS04370, UG9_RS09480, UG9_RS12745, UG9_RS12795, UG9_RS12850, UG9_RS12830, UG9_RS12815, UG9_RS12835, UG9_RS04365, UG9_RS04100, UG9_RS09430, UG9_RS11135, UG9_RS12895, UG9_RS0102750, UG9_RS04235, UG9_RS12790, UG9_RS04375, UG9_RS10170, UG9_RS12775, UG9_RS09775, UG9_RS12785, UG9_RS12880, UG9_RS12905, UG9_RS16905, UG9_RS12845, UG9_RS08285, UG9_RS12910, UG9_RS12750, UG9_RS06595, UG9_RS12875, UG9_RS07290, UG9_RS04195, UG9_RS07880, UG9_RS07565, UG9_RS11145, UG9_RS10120, UG9_RS10315, UG9_RS09930, UG9_RS07235, UG9_RS09705, UG9_RS07965, UG9_RS15180, UG9_RS09945, UG9_RS04405, UG9_RS09925, UG9_RS04315, UG9_RS11140, UG9_RS15225, UG9_RS07800, UG9_RS12825, UG9_RS09855, UG9_RS16895, UG9_RS07285, UG9_RS08845, UG9_RS09785, UG9_RS12865, UG9_RS15255, UG9_RS07785, UG9_RS12855, UG9_RS09310, UG9_RS17460, UG9_RS08280, UG9_RS15175, UG9_RS08860, UG9_RS12780, UG9_RS15285, UG9_RS07795, UG9_RS09360, UG9_RS07760, UG9_RS04385, UG9_RS07930, UG9_RS04390, UG9_RS15280